AGORA2 Bacteroides vulgatus ERR2221272: Aminosugar metabolism
Organism: Bacteroides vulgatus ERR2221272
17 reactions and 32 genes.

1. N-Acetylglucosamine-6-Phosphate Deacetylase (AGDC), EC 3.5.1.25
   N-acetyl-D-glucosamine 6-phosphate(2-) + H2O -> Acetate + D-Glucosamine 6-phosphate  (cytosol)
   Genes: ERR2221272.contigs.RAST.CDS.3312 or ERR2221272.contigs.RAST.CDS.2367
   Rhea 22939; KEGG R02059; MetaNetX MNXR95528

2. Glucosamine-6-Phosphate Deaminase (G6PDA), EC 3.5.99.6
   D-Glucosamine 6-phosphate + H2O -> D-Fructose 6-phosphate + Ammonium  (cytosol)
   Genes: ERR2221272.contigs.RAST.CDS.3298 or ERR2221272.contigs.RAST.CDS.3299
   Rhea 12175; KEGG R00765; MetaNetX MNXR99905

3. Glutamine-Fructose-6-Phosphate Transaminase (GF6PTA), EC 2.6.1.16
   D-Fructose 6-phosphate + L-glutamine -> D-Glucosamine 6-phosphate + L-glutamate  (cytosol)
   Genes: ERR2221272.contigs.RAST.CDS.4120
   MetaNetX MNXR100107

4. Hexosaminidase (AHEXASE3), EC 3.2.1.52
   N,N-diacetylchitobiose + H2O <-> 2 N-acetyl-D-glucosamine  (cytosol)
   Genes: ERR2221272.contigs.RAST.CDS.2177 or ERR2221272.contigs.RAST.CDS.3936 or ERR2221272.contigs.RAST.CDS.132 or ERR2221272.contigs.RAST.CDS.3321 or ERR2221272.contigs.RAST.CDS.443 or ERR2221272.contigs.RAST.CDS.2659 or ERR2221272.contigs.RAST.CDS.3315 or ERR2221272.contigs.RAST.CDS.3775 or ERR2221272.contigs.RAST.CDS.2999 or ERR2221272.contigs.RAST.CDS.1447 or ERR2221272.contigs.RAST.CDS.1353 or ERR2221272.contigs.RAST.CDS.3317
   MetaNetX MNXR5635

5. N-Acetylglucosamine 2-Epimerase (ACGAM2E), EC 5.1.3.8
   N-acetyl-D-glucosamine <-> N-acetyl-D-mannosamine  (cytosol)
   Genes: ERR2221272.contigs.RAST.CDS.3296
   KEGG R01207; MetaNetX MNXR95247

6. N-acetylneuraminate synthase (ACNAMS), EC 2.5.1.56, 4.1.3.19
   N-acetyl-D-mannosamine + H2O + Phosphoenolpyruvate -> N-acetylneuraminate + phosphate  (cytosol)
   Genes: ERR2221272.contigs.RAST.CDS.2275
   MetaNetX MNXR26433

7. N-Acetylneuraminate lyase (ACNML), EC 4.1.3.3
   N-acetylneuraminate -> N-acetyl-D-mannosamine + Pyruvate  (cytosol)
   Genes: ERR2221272.contigs.RAST.CDS.3295
   Rhea 23299; KEGG R01811; MetaNetX MNXR95296

8. UDP-N-acetyl-D-glucosamine 2-epimerase (Hydrolysis) (UAG2EMA), EC 3.2.1.183, 5.1.3.14, 5.1.3.7
   H2O + UDP-N-acetyl-alpha-D-glucosamine(2-) <-> N-acetyl-D-mannosamine + H+ + UDP  (cytosol)
   Genes: ERR2221272.contigs.RAST.CDS.708 or ERR2221272.contigs.RAST.CDS.2272
   KEGG R00414; MetaNetX MNXR105025

9. CMP Sialic Acid Synthase (CMPSAS), EC 2.7.7.43
   N-acetylneuraminate + CTP -> CMP-N-acetyl-beta-neuraminate(2-) + Diphosphate  (cytosol)
   Genes: ERR2221272.contigs.RAST.CDS.2276
   MetaNetX MNXR68555

10. Hexokinase (D-Glucosamine:ATP) (HEX10), EC 2.7.1.1, 2.7.1.8
   ATP + D-Glucosamine -> ADP + D-Glucosamine 6-phosphate + H+  (cytosol)
   Rhea 10951; KEGG R01961; MetaNetX MNXR100613

11. UDP-N-Acetylglucosamine Diphosphorylase (UAGDP), EC 2.7.7.23
   N-Acetyl-D-glucosamine 1-phosphate + H+ + UTP -> Diphosphate + UDP-N-acetyl-alpha-D-glucosamine(2-)  (cytosol)
   MetaNetX MNXR105033

12. UDP-N-acetylglucosamine 2-epimerase (UAG2E), EC 5.1.3.14
   UDP-N-acetyl-alpha-D-glucosamine(2-) <-> UDP-N-acetyl-D-mannosamine  (cytosol)
   Genes: ERR2221272.contigs.RAST.CDS.2272 or ERR2221272.contigs.RAST.CDS.708
   MetaNetX MNXR55976

13. beta-1,4-N-acetylmannosaminyltransferase (UACMAMAT), EC 2.4.1.187
   UDP-N-acetyl-D-mannosamine + Undecaprenyl diphospho N-acetyl-glucosamine <-> N-Acetyl-beta-D-mannosaminyl-1,4-N-acetyl-D- glucosaminyldiphosphoundecaprenol + H+ + UDP  (cytosol)
   Genes: ERR2221272.contigs.RAST.CDS.2496 or ERR2221272.contigs.RAST.CDS.4207
   MetaNetX MNXR71097

14. UDP-N-Acetylglucosamine 4-Epimerase (UAG4E), EC 5.1.3.7
   UDP-N-acetyl-alpha-D-glucosamine(2-) <-> UDP-N-acetyl-D-galactosamine(2-)  (cytosol)
   Genes: ERR2221272.contigs.RAST.CDS.411 or ERR2221272.contigs.RAST.CDS.2917 or ERR2221272.contigs.RAST.CDS.4201
   MetaNetX MNXR55978

15. UDP-N-acetylglucosamine acyltransferase (UAGAAT), EC 2.3.1.129
   (R)-3-Hydroxytetradecanoyl-[acyl-carrier protein] + UDP-N-acetyl-alpha-D-glucosamine(2-) <-> acyl carrier protein + UDP-3-O-(3-hydroxytetradecanoyl)-N-acetylglucosamine  (cytosol)
   Genes: ERR2221272.contigs.RAST.CDS.439 or ERR2221272.contigs.RAST.CDS.3014
   MetaNetX MNXR38095

16. UDP-N-acetylglucosamine 1-carboxyvinyltransferase (EC 2.5.1.7) (UAGCVT_r)
   Phosphoenolpyruvate + UDP-N-acetyl-alpha-D-glucosamine(2-) <-> phosphate + UDP-N-acetyl-3-O-(1-carboxyvinyl)-D-glucosamine  (cytosol)
   Genes: ERR2221272.contigs.RAST.CDS.1961
   MetaNetX MNXR55980

17. UDPgalactopyranose mutase (UDPGALM), EC 5.4.99.9
   UDP-D-galactose(2-) -> UDP-D-galacto-1,4-furanose  (cytosol)
   Genes: ERR2221272.contigs.RAST.CDS.4037
   MetaNetX MNXR55999

Genes: ERR2221272.contigs.RAST.CDS.3296, ERR2221272.contigs.RAST.CDS.2275, ERR2221272.contigs.RAST.CDS.3295, ERR2221272.contigs.RAST.CDS.3312, ERR2221272.contigs.RAST.CDS.2367, ERR2221272.contigs.RAST.CDS.2177, ERR2221272.contigs.RAST.CDS.3936, ERR2221272.contigs.RAST.CDS.132, ERR2221272.contigs.RAST.CDS.3321, ERR2221272.contigs.RAST.CDS.443, ERR2221272.contigs.RAST.CDS.2659, ERR2221272.contigs.RAST.CDS.3315, ERR2221272.contigs.RAST.CDS.3775, ERR2221272.contigs.RAST.CDS.2999, ERR2221272.contigs.RAST.CDS.1447, ERR2221272.contigs.RAST.CDS.1353, ERR2221272.contigs.RAST.CDS.3317, ERR2221272.contigs.RAST.CDS.2276, ERR2221272.contigs.RAST.CDS.3298, ERR2221272.contigs.RAST.CDS.3299, ERR2221272.contigs.RAST.CDS.4120, ERR2221272.contigs.RAST.CDS.2496, ERR2221272.contigs.RAST.CDS.4207, ERR2221272.contigs.RAST.CDS.2272, ERR2221272.contigs.RAST.CDS.708, ERR2221272.contigs.RAST.CDS.411, ERR2221272.contigs.RAST.CDS.2917, ERR2221272.contigs.RAST.CDS.4201, ERR2221272.contigs.RAST.CDS.439, ERR2221272.contigs.RAST.CDS.3014, ERR2221272.contigs.RAST.CDS.1961, ERR2221272.contigs.RAST.CDS.4037